N-glycan biosynthesis in Saccharomyces cerevisiae S288C
Subsystem of The Consensus Genome-Scale Metabolic Model of Yeast (hongzhonglu/digital_cell_course), a genome-scale metabolic model of Saccharomyces cerevisiae S288C. It holds 17 reactions and 24 genes.

1. alpha 1,2-mannosyltransferase, EC 2.4.1.-
   beta-D-mannosyldiacetylchitobiosyldiphosphodolichol + GDP-alpha-D-mannose + H+ => alpha-D-mannosyl-beta-D-mannosyldiacetylchitobiosyldiphosphodolichol + GDP  (Golgi)
   Genes: KTR4 [YBR199W] or KTR3 [YBR205W] or KRE2 [YDR483W] or YUR1 [YJL139C] or KTR2 [YKR061W] or KTR5 [YNL029C] or KTR1 [YOR099W] or KTR6 [YPL053C]
   Evidence: PMID 14752117, 21623372, 8631921, 9020857
   Note: model.S(604,171) curated (PR #222)

2. beta-1,4 mannosyltransferase, EC 2.4.1.142
   GDP-alpha-D-mannose + N,N'-diacetylchitobiosyldiphosphodolichol => beta-D-mannosyldiacetylchitobiosyldiphosphodolichol + GDP + H+  (cytoplasm)
   Genes: ALG1 [YBR110W]
   Evidence: PMID 6368538
   Note: model.S(601,205) curated (PR #222)

3. dolichyl-phosphate D-mannosyltransferase, EC 2.4.1.83
   dolichyl phosphate [cytoplasm] + GDP-alpha-D-mannose [cytoplasm] => dolichyl D-mannosyl phosphate [endoplasmic reticulum] + GDP [cytoplasm] + H+ [cytoplasm]
   Genes: DPM1 [YPR183W]
   Note: model.S(601,318) curated (PR #222)

4. dolichyl-phosphate-mannose--protein mannosyltransferase, EC 2.4.1.109
   dolichyl D-mannosyl phosphate => dolichyl phosphate + mannan  (endoplasmic reticulum)
   Genes: (PMT2 [YAL023C] and PMT1 [YDL095W]) or PMT5 [YDL093W] or PMT4 [YJR143C] or PMT3 [YOR321W]
   Note: model.S(602,319) curated (PR #222)

5. UDP-N-acetyl-D-glucosamine:dolichyl-phosphate N-acetyl-D-glucosamine phosphotransferase, EC 2.7.8.15
   dolichyl phosphate + UDP-N-acetyl-alpha-D-glucosamine <=> N-Acetyl-D-glucosaminyldiphosphodolichol + UMP  (endoplasmic reticulum)
   Genes: ALG7 [YBR243C]
   Note: added after new annotation (PR #142)

6. Alpha-1,2-mannosyltransferase ALG9 (EC 2.4.1.259) (EC 2.4.1.261) (Asparagine-linked glycosylation protein 9) (Dol-P-Man:Man(6)GlcNAc(2)-PP-Dol alpha-1,2-mannosyltransferase) (Dol-P-Man:Man(8)GlcNAc(2)-PP-Dol alpha-1,2-mannosyltransferase)
   dolichyl D-mannosyl phosphate + G10595 <=> dolichyl phosphate + G10596  (endoplasmic reticulum)
   Genes: ALG9 [YNL219C]
   Note: added after new annotation (PR #142) | model.S(602,3674) curated (PR #222)

7. Alpha-1,2-mannosyltransferase ALG9 (EC 2.4.1.259) (EC 2.4.1.261) (Asparagine-linked glycosylation protein 9) (Dol-P-Man:Man(6)GlcNAc(2)-PP-Dol alpha-1,2-mannosyltransferase) (Dol-P-Man:Man(8)GlcNAc(2)-PP-Dol alpha-1,2-mannosyltransferase)
   dolichyl D-mannosyl phosphate + G10597 <=> dolichyl phosphate + G00007  (endoplasmic reticulum)
   Genes: ALG9 [YNL219C]
   Note: added after new annotation (PR #142)

8. Dol-P-Man:Man(7)GlcNAc(2)-PP-Dol alpha-1,6-mannosyltransferase (EC 2.4.1.260) (Asparagine-linked glycosylation protein 12) (Dolichyl-P-Man:Man(7)GlcNAc(2)-PP-dolichyl-alpha-1,6-mannosyltransferase) (Extracellular mutant protein 39) (Mannosyltransferase ALG12)
   dolichyl D-mannosyl phosphate + G10596 <=> dolichyl phosphate + G10597  (endoplasmic reticulum)
   Genes: ALG12 [YNR030W]
   Note: added after new annotation (PR #142)

9. dolichyl beta-D-glucosyl phosphate:D-Man-alpha-(1->2)-D-Man-alpha-(1->2)-D-Man-alpha-(1->3)-[D-Man-alpha-(1->2)-D-Man-alpha-(1->3)-[D-Man-alpha-(1->2)-D-Man-alpha-(1->6)]-D-Man-alpha-(1->6)]-D-Man-beta-(1->4)-D-GlcNAc-beta-(1->4)-D-GlcNAc-diphosphodolichol alpha-1,3-glucosyltransferase, EC 2.4.1.267
   H+ + Dolichyl beta-D-glucosyl phosphate + G00007 <=> dolichyl phosphate + G10598  (endoplasmic reticulum)
   Genes: ALG6 [YOR002W]
   Note: added after new annotation (PR #142) | model.S(602,3681) curated (PR #222)

10. Mannosyl-oligosaccharide glucosidase (EC 3.2.1.106) (Processing A-glucosidase I) (Glucosidase I)
   H2O + G00009 <=> G00171 + D-glucose  (endoplasmic reticulum)
   Genes: CWH41 [YGL027C]
   Note: added after new annotation (PR #142)

11. Glucosidase 2 subunit alpha (EC 3.2.1.84) (Alpha-glucosidase II subunit alpha) (Glucosidase II subunit alpha) (Reversal of TOR2 lethality protein 2)
   H2O + G00171 <=> D-glucose + G00010  (endoplasmic reticulum)
   Genes: ROT2 [YBR229C]
   Note: added after new annotation (PR #142)

12. Glucosidase 2 subunit alpha (EC 3.2.1.84) (Alpha-glucosidase II subunit alpha) (Glucosidase II subunit alpha) (Reversal of TOR2 lethality protein 2)
   H2O + G00010 <=> D-glucose + G00011  (endoplasmic reticulum)
   Genes: ROT2 [YBR229C]
   Note: added after new annotation (PR #142)

13. Initiation-specific alpha-1,6-mannosyltransferase (EC 2.4.1.232) (Outer chain elongation protein 1)
   GDP-alpha-D-mannose + G10694 <=> H+ + GDP + G01813  (endoplasmic reticulum)
   Genes: OCH1 [YGL038C]
   Note: added after new annotation (PR #142)

14. Alpha-1,3/1,6-mannosyltransferase ALG2 (EC 2.4.1.132) (EC 2.4.1.257) (Asparagine-linked glycosylation protein 2) (GDP-Man:Man(1)GlcNAc(2)-PP-Dol alpha-1,3-mannosyltransferase) (GDP-Man:Man(1)GlcNAc(2)-PP-dolichol mannosyltransferase) (GDP-Man:Man(2)GlcNAc(2)-PP-Dol alpha-1,6-mannosyltransferase)
   GDP-alpha-D-mannose + G00003 <=> H+ + GDP + G00004  (endoplasmic reticulum)
   Genes: ALG2 [YGL065C]
   Note: added after new annotation (PR #142)

15. GDP-D-mannose:D-Man-alpha-(1->3)-D-Man-beta-(1->4)-D-GlcNAc-beta-(1->4)-D-GlcNAc-diphosphodolichol alpha-6-mannosyltransferase, EC 2.4.1.132, 2.4.1.257
   GDP-alpha-D-mannose + G00004 <=> H+ + GDP + G00005  (endoplasmic reticulum)
   Genes: ALG2 [YGL065C]
   Note: added after new annotation (PR #142)

16. GDP-mannose:glycolipid 1,2-alpha-D-mannosyltransferase, EC 2.4.1.131
   2 GDP-alpha-D-mannose + G00005 <=> 2 H+ + 2 GDP + G10526  (endoplasmic reticulum)
   Genes: ALG11 [YNL048W]
   Note: added after new annotation (PR #142)

17. GDP-mannose:glycolipid 1,2-alpha-D-mannosyltransferase, EC 2.4.1.131
   2 GDP-alpha-D-mannose + G10526 <=> 2 H+ + 2 GDP + G00006  (endoplasmic reticulum)
   Genes: ALG11 [YNL048W]
   Note: added after new annotation (PR #142)

Genes: KTR4, KTR3, KRE2, YUR1, KTR2, KTR5, KTR1, KTR6, ALG1, DPM1, PMT2, PMT1, PMT5, PMT4, PMT3, ROT2, ALG7, CWH41, OCH1, ALG2, ALG11, ALG9, ALG12, ALG6